Organism: Rattus norvegicus
Category: Metabolic

## Reactions
1. NADH + Dihydroxyacetone phosphate + Hydrogen Ion => NAD + Glycerol 3-phosphate; catalysed by Glycerol-3-phosphate dehydrogenase [NAD(+)], cytoplasmic (Gpd1l)
2. Oleoyl-CoA + Glycerol 3-phosphate => Coenzyme A + LPA(18:1(9Z)/0:0); catalysed by Glycerol-3-phosphate acyltransferase 2, mitochondrial (Gpat2)
3. Transport: LPA(18:1(9Z)/0:0) [Mitochondrial Outer Membrane] => LPA(18:1(9Z)/0:0) [Endoplasmic Reticulum Membrane]
4. LPA(18:1(9Z)/0:0) + alpha-Linolenoyl-CoA => Coenzyme A + PA(18:1(9Z)/18:3(9Z,12Z,15Z)); catalysed by 1-acylglycerol-3-phosphate O-acyltransferase 1
5. Water + PA(18:1(9Z)/18:3(9Z,12Z,15Z)) => DG(18:1(9Z)/18:3(9Z,12Z,15Z)/0:0) + Phosphate; catalysed by Lipin 2
6. alpha-Linolenoyl-CoA + DG(18:1(9Z)/18:3(9Z,12Z,15Z)/0:0) => Coenzyme A + TG(18:1(9Z)/18:3(9Z,12Z,15Z)/18:3(9Z,12Z,15Z)); catalysed by Diacylglycerol O-acyltransferase (Dgat1)

## Linked pathways
Glycolysis via Dihydroxyacetone phosphate

## Proteins
Glycerol-3-phosphate dehydrogenase [NAD(+)] (Gpd1l, D3ZAP9); Glycerol-3-phosphate acyltransferase 2, mitochondrial (Gpat2, D3ZI76); 1-acylglycerol-3-phosphate O-acyltransferase 1; Lipin 2; Diacylglycerol O-acyltransferase 1 (Dgat1, Q9ERM3)

## Metabolites
Coenzyme A; DG(18:1(9Z)/18:3(9Z,12Z,15Z)/0:0); Dihydroxyacetone phosphate; Glycerol 3-phosphate; Hydrogen Ion; LPA(18:1(9Z)/0:0); NAD; NADH; Oleoyl-CoA; PA(18:1(9Z)/18:3(9Z,12Z,15Z)); Phosphate; TG(18:1(9Z)/18:3(9Z,12Z,15Z)/18:3(9Z,12Z,15Z)); Water; alpha-Linolenoyl-CoA

## Description
A triglyceride (TG, triacylglycerol, TAG, or triacylglyceride) is an ester derived from glycerol and three fatty acids. Triglycerides are the main constituents of body fat in humans and other animals, as well as vegetable fat. They are also present in the blood to enable the bidirectional transference of adipose fat and blood glucose from the liver, and are a major component of human skin oils (Wikipedia). De novo biosynthesis of triglycerides is also known as the phosphatidic acid pathway, and it is mainly associated with the liver and adipose tissue. All membrane-localized enzymes are coloured dark green in the image. First, dihydroxyacetone phosphate (or glycerone phosphate) from glycolysis is used by the cytosolic enzyme glycerol-3-phosphate dehydrogenase [NAD(+)] to synthesize sn-glycerol 3-phosphate. Second, the mitochondrial outer membrane enzyme glycerol-3-phosphate acyltransferase esterifies an acyl-group to the sn-1 position of sn-glycerol 3-phosphate to form 1-acyl-sn-glycerol 3-phosphate (lysophosphatidic acid or LPA). The next three steps are localized to the endoplasmic reticulum membrane. The enzyme 1-acyl-sn-glycerol-3-phosphate acyltransferase converts LPA into phosphatidic acid (1,2-diacyl-sn-glycerol 3-phosphate) by esterifying an acyl-group to the sn-2 position of the glycerol backbone. Next, magnesium-dependent phosphatidate phosphatase catalyzes the conversion of phosphatidic acid into diacylglycerol. Last, the enzyme diacylglycerol O-acyltransferase synthesizes triacylglycerol from diacylglycerol and a fatty acyl-CoA.

Pathway: De Novo Triacylglycerol Biosynthesis TG(18:1(9Z)/18:3(9Z,12Z,15Z)/18:3(9Z,12Z,15Z)) (SMP0090461, PW091481)